KBase model GCF_000008305.1: Porphyrin and chlorophyll metabolism
Organism: Mesoplasma florum L1
16 reactions and 1 gene.
The model file names no subsystems; reactions are grouped by the subsystem or pathway that their identifiers have in BiGG, VMH, KEGG or MetaCyc, so a group may be only a fragment of its pathway.

1. L-Glutamate:tRNA(Glu) ligase (AMP-forming) (rxn06937_c0), EC 6.1.1.17, 6.1.1.24
   ATP + L-Glutamate + tRNA-Glu → PPi + AMP + H+ + L-Glutamyl-tRNA-Glu  (cytosol)
   Genes: gltX
   KEGG R05578

2. Fe(II):oxygen oxidoreductase (rxn00056_c0), EC 1.16.3.1
   2 H2O + 4 fe3 → O2 + 4 H+ + 4 Fe2+  (cytosol)
   KEGG R00078

3. protoheme ferro-lyase (protoporphyrin-forming) (rxn00224_c0), EC 4.99.1.1
   Protoporphyrin + Fe2+ → Heme + 2 H+  (cytosol)
   KEGG R00310

4. S-Adenosyl-L-methionine:uroporphyrin-III C-methyltransferase (rxn02056_c0), EC 4.99.1.4
   Sirohydrochlorin + Fe2+ → 2 H+ + Siroheme  (cytosol)
   KEGG R02864

5. 5-aminolevulinate hydro-lyase (adding 5-aminolevulinate and cyclizing; porphobilinogen-forming) (rxn00029_c0), EC 4.2.1.24
   2 5-Aminolevulinate → 2 H2O + H+ + Porphobilinogen  (cytosol)
   KEGG R00036

6. porphobilinogen:(4-[2-carboxyethyl]-3-[carboxymethyl]pyrrol-2-yl)methyltransferase (hydrolysing) (rxn00060_c0), EC 2.5.1.61, 4.3.1.8
   H2O + 4 Porphobilinogen → 4 NH3 + Hydroxymethylbilane  (cytosol)
   KEGG R00084

7. Hydroxymethylbilane hydro-lyase(cyclizing) (rxn02264_c0), EC 4.2.1.75
   Hydroxymethylbilane → H2O + UroporphyrinogenIII  (cytosol)
   KEGG R03165

8. Uroporphyrinogen-III carboxy-lyase (rxn02288_c0), EC 4.1.1.37
   4 H+ + UroporphyrinogenIII → 4 CO2 + CoproporphyrinogenIII  (cytosol)
   KEGG R03197

9. S-Adenosyl-L-methionine:uroporphyrin-III C-methyltransferase (rxn02287_c0), EC 2.1.1.107
   2 S-Adenosyl-L-methionine + UroporphyrinogenIII → 2 S-Adenosyl-homocysteine + H+ + Precorrin 2  (cytosol)
   KEGG R03194

10. S-Adenosyl-L-methionine:uroporphyrin-III C-methyltransferase (rxn02774_c0), EC 1.3.1.76
   NAD + Precorrin 2 → NADH + 2 H+ + Sirohydrochlorin  (cytosol)
   KEGG R03947

11. Nicotinate-nucleotide:dimethylbenzimidazole phospho-D-ribosyltransferase (rxn02897_c0), EC 2.4.2.21
   Nicotinate ribonucleotide + Dimethylbenzimidazole → H+ + Niacin + alpha-Ribazole 5'-phosphate  (cytosol)
   KEGG R04148

12. alpha-ribazole 5-phosphate phosphatase (rxn03150_c0), EC 3.1.3.73
   H2O + alpha-Ribazole 5'-phosphate → Phosphate + alpha-Ribazole  (cytosol)
   KEGG R04594

13. Adenosylcobalamin 5'-phosphate synthase (rxn03538_c0), EC 2.7.8.26
   alpha-Ribazole + Adenosylcobinamide-GDP → H+ + GMP + Calomide  (cytosol)
   KEGG R05223

14. ATP:cobinamide Cobeta-adenosyltransferase (rxn05029_c0), EC 2.5.1.17
   ATP + H+ + Cobinamide → Triphosphate + Adenosyl cobinamide  (cytosol)
   KEGG R07268

15. Adenosyl cobinamide kinase (rxn03536_c0), EC 2.7.1.156
   ATP + Adenosyl cobinamide → ADP + H+ + Adenosyl cobinamide phosphate  (cytosol)
   KEGG R05221

16. Adenosyl cobinamide phosphate guanyltransferase (rxn03537_c0), EC 2.7.7.62
   GTP + Adenosyl cobinamide phosphate → PPi + H+ + Adenosylcobinamide-GDP  (cytosol)
   KEGG R05222